F3M07_ (sirno/niche_expansion_data): Threonine and Lysine Metabolism
Organism: an organism or community that the file does not name
13 reactions and 16 genes.
The model file names no subsystems; reactions are grouped by the subsystem or pathway that their identifiers have in BiGG, VMH, KEGG or MetaCyc, so a group may be only a fragment of its pathway.

- L-Aspartate + ATP ⇌ 4-Phospho-L-aspartate + ADP in the cytosol. Aspartate kinase (EC 2.7.2.4), encoded by SEED_fig_6666666_304735_peg_1240 or SEED_fig_6666666_304735_peg_2048 or SEED_fig_6666666_304735_peg_275.
- L-Aspartate 4-semialdehyde + NADP+ + Phosphate ⇌ 4-Phospho-L-aspartate + H+ + NADPH in the cytosol. Aspartate-semialdehyde dehydrogenase (EC 1.2.1.11), encoded by SEED_fig_6666666_304735_peg_2635.
- L-Allo-threonine + NADP+ ⇌ L-2-Amino-3-oxobutanoate + H+ + NADPH in the cytosol. L-allo-threonine dehydrogenase (EC 1.1.1.381), encoded by SEED_fig_6666666_304735_peg_2041.
- L-Homoserine + NADP+ ⇌ L-Aspartate 4-semialdehyde + H+ + NADPH in the cytosol. Homoserine dehydrogenase (NADPH) (EC 1.1.1.3), encoded by SEED_fig_6666666_304735_peg_1240 or SEED_fig_6666666_304735_peg_275.
- L-Aspartate 4-semialdehyde + Pyruvate → 2,3-Dihydrodipicolinate + H+ + 2 H2O in the cytosol. Dihydrodipicolinate synthase, encoded by SEED_fig_6666666_304735_peg_2894.
- 2,3-Dihydrodipicolinate + H+ + NADPH → NADP+ + 2,3,4,5-Tetrahydrodipicolinate in the cytosol. Dihydrodipicolinate reductase (NADPH) (EC 1.3.1.26), encoded by SEED_fig_6666666_304735_peg_1349.
- H2O + Succinyl-CoA + 2,3,4,5-Tetrahydrodipicolinate → CoA + N-Succinyl-2-L-amino-6-oxoheptanedioate in the cytosol. Tetrahydrodipicolinate succinylase (EC 2.3.1.117), encoded by SEED_fig_6666666_304735_peg_414.
- 2-Oxoglutarate + N-Succinyl-LL-2,6-diaminoheptanedioate ⇌ L-Glutamate + N-Succinyl-2-L-amino-6-oxoheptanedioate in the cytosol. Succinyldiaminopimelate transaminase (EC 2.6.1.17), encoded by SEED_fig_6666666_304735_peg_1307.
- ATP + L-Homoserine → ADP + H+ + O-Phospho-L-homoserine in the cytosol. Homoserine kinase (EC 2.7.1.39), encoded by SEED_fig_6666666_304735_peg_276.
- H2O + O-Phospho-L-homoserine → Phosphate + L-Threonine in the cytosol. Threonine synthase (EC 4.2.3.1), encoded by SEED_fig_6666666_304735_peg_277.
- H2O + N-Succinyl-LL-2,6-diaminoheptanedioate → LL-2,6-Diaminoheptanedioate + Succinate in the cytosol. Succinyl-diaminopimelate desuccinylase (EC 3.5.1.18), encoded by SEED_fig_6666666_304735_peg_1718 or SEED_fig_6666666_304735_peg_2137.
- LL-2,6-Diaminoheptanedioate ⇌ Meso-2,6-Diaminoheptanedioate in the cytosol. Diaminopimelate epimerase (EC 5.1.1.7), encoded by SEED_fig_6666666_304735_peg_1484.
- Meso-2,6-Diaminoheptanedioate + H+ → CO2 + L-Lysine in the cytosol. Diaminopimelate decarboxylase (EC 4.1.1.20), encoded by SEED_fig_6666666_304735_peg_1485 or SEED_fig_6666666_304735_peg_166.

Genes: SEED_fig_6666666_304735_peg_2635, SEED_fig_6666666_304735_peg_1240, SEED_fig_6666666_304735_peg_2048, SEED_fig_6666666_304735_peg_275, SEED_fig_6666666_304735_peg_2041, SEED_fig_6666666_304735_peg_1485, SEED_fig_6666666_304735_peg_166, SEED_fig_6666666_304735_peg_1484, SEED_fig_6666666_304735_peg_1349, SEED_fig_6666666_304735_peg_2894, SEED_fig_6666666_304735_peg_276, SEED_fig_6666666_304735_peg_1718, SEED_fig_6666666_304735_peg_2137, SEED_fig_6666666_304735_peg_1307, SEED_fig_6666666_304735_peg_414, SEED_fig_6666666_304735_peg_277